Organism: Rattus norvegicus
Category: Metabolic

## Reactions and transport
1. NADH + Dihydroxyacetone phosphate + Hydrogen Ion => NAD + Glycerol 3-phosphate; enzyme: Glycerol-3-phosphate dehydrogenase [NAD(+)], cytoplasmic (Gpd1l)
2. Docosanoyl-CoA + Glycerol 3-phosphate => Coenzyme A + LPA(22:0/0:0); enzyme: Glycerol-3-phosphate acyltransferase 2, mitochondrial (Gpat2)
3. Transport: LPA(22:0/0:0) [Mitochondrial Outer Membrane] => LPA(22:0/0:0) [Endoplasmic Reticulum Membrane]
4. Stearoyl-CoA + LPA(22:0/0:0) => Coenzyme A + PA(22:0/18:0); enzyme: 1-acylglycerol-3-phosphate O-acyltransferase 1
5. Water + PA(22:0/18:0) => DG(22:0/18:0/0:0) + Phosphate; enzyme: Lipin 2
6. Isododecanoyl-CoA + DG(22:0/18:0/0:0) => Coenzyme A + TG(22:0/18:0/i-12:0); enzyme: Diacylglycerol O-acyltransferase (Dgat1)

## Linked pathways
Glycolysis via Dihydroxyacetone phosphate

## Proteins
Glycerol-3-phosphate dehydrogenase [NAD(+)] (Gpd1l, D3ZAP9); Glycerol-3-phosphate acyltransferase 2, mitochondrial (Gpat2, D3ZI76); 1-acylglycerol-3-phosphate O-acyltransferase 1; Lipin 2; Diacylglycerol O-acyltransferase 1 (Dgat1, Q9ERM3)

## Metabolites
Coenzyme A; DG(22:0/18:0/0:0); Dihydroxyacetone phosphate; Docosanoyl-CoA; Glycerol 3-phosphate; Hydrogen Ion; Isododecanoyl-CoA; LPA(22:0/0:0); NAD; NADH; PA(22:0/18:0); Phosphate; Stearoyl-CoA; TG(22:0/18:0/i-12:0); Water

## Summary
A triglyceride (TG, triacylglycerol, TAG, or triacylglyceride) is an ester derived from glycerol and three fatty acids. Triglycerides are the main constituents of body fat in humans and other animals, as well as vegetable fat. They are also present in the blood to enable the bidirectional transference of adipose fat and blood glucose from the liver, and are a major component of human skin oils (Wikipedia). De novo biosynthesis of triglycerides is also known as the phosphatidic acid pathway, and it is mainly associated with the liver and adipose tissue. All membrane-localized enzymes are coloured dark green in the image. First, dihydroxyacetone phosphate (or glycerone phosphate) from glycolysis is used by the cytosolic enzyme glycerol-3-phosphate dehydrogenase [NAD(+)] to synthesize sn-glycerol 3-phosphate. Second, the mitochondrial outer membrane enzyme glycerol-3-phosphate acyltransferase esterifies an acyl-group to the sn-1 position of sn-glycerol 3-phosphate to form 1-acyl-sn-glycerol 3-phosphate (lysophosphatidic acid or LPA). The next three steps are localized to the endoplasmic reticulum membrane. The enzyme 1-acyl-sn-glycerol-3-phosphate acyltransferase converts LPA into phosphatidic acid (1,2-diacyl-sn-glycerol 3-phosphate) by esterifying an acyl-group to the sn-2 position of the glycerol backbone. Next, magnesium-dependent phosphatidate phosphatase catalyzes the conversion of phosphatidic acid into diacylglycerol. Last, the enzyme diacylglycerol O-acyltransferase synthesizes triacylglycerol from diacylglycerol and a fatty acyl-CoA.

Pathway: De Novo Triacylglycerol Biosynthesis TG(22:0/18:0/i-12:0) (SMP0106160, PW107201)